One subsystem of 2014_12_1_keggIDs_in_common (marichards/methanococcus), a genome-scale metabolic model of an organism or community that the file does not name: 10 reactions and 12 genes.
The model file names no subsystems; reactions are grouped by the subsystem or pathway that their identifiers have in BiGG, VMH, KEGG or MetaCyc, so a group may be only a fragment of its pathway.

- 2-Oxoglutarate + L-histidinol-phosphate <-> L-Glutamate + imidazole_acetol-phosphate in the cytosol. 5-Amino-2-oxopentanoate:2-oxoglutarate aminotransferase (EC 2.6.1.9), encoded by mmp1216 and mmp1527.
- ATP + PRPP -> PPi + Phosphoribosyl-ATP in the cytosol. 1-(5-Phospho-D-ribosyl)-ATP:pyrophosphate phosphoribosyl-transferase (EC 2.4.2.17), encoded by mmp0947.
- H2O + Phosphoribosyl-ATP -> PPi + Phosphoribosyl-AMP in the cytosol. Phosphoribosyl-ATP pyrophosphohydrolase (EC 3.6.1.31), encoded by mmp0280 and mmp0051.
- H2O + Phosphoribosyl-AMP <-> phosphoribosylformiminoaicar-phosphate in the cytosol. 1-(5-phospho-D-ribosyl)-AMP 1,6-hydrolase (EC 3.5.4.19), encoded by mmp0280 and mmp0051.
- phosphoribosylformiminoaicar-phosphate <-> phosphoribulosylformimino-AICAR-phosphate in the cytosol. N-(5'-Phospho-D-ribosylformimino)-5-amino-1- (EC 5.3.1.16), encoded by mmp0417.
- L-Glutamine + phosphoribulosylformimino-AICAR-phosphate -> H + L-Glutamate + AICAR + D-erythro-imidazol-glycerol-phosphate in the cytosol. Imidazole-glycerol-3-phosphate synthase (EC 2.4.2.-, 4.1.3.-, 4.3.2.10), encoded by (mmp0256 or mmp1082) and (mmp1722 or mmp1083).
- D-erythro-imidazol-glycerol-phosphate -> H2O + imidazole_acetol-phosphate in the cytosol. D-erythro-1-(Imidazol-4-yl)glycerol 3-phosphate hydro-lyase (EC 4.2.1.19), encoded by mmp0548.
- H2O + L-histidinol-phosphate -> H + Phosphate + L-Histidinol in the cytosol. L-Histidinol-phosphate phosphohydrolase (EC 3.1.3.15), encoded by mmp0548.
- NAD + L-Histidinol <-> H + NADH + L-Histidinal in the cytosol. L-Histidinol:NAD+ oxidoreductase (EC 1.1.1.23), encoded by mmp0968.
- H2O + NAD + L-Histidinal -> 2 H + NADH + L-Histidine in the cytosol. L-Histidinal:NAD+ oxidoreductase (EC 1.1.1.23), encoded by mmp0968.

Genes: mmp0280, mmp0051, mmp0417, mmp1216, mmp1527, mmp0968, mmp0548, mmp0947, mmp0256, mmp1082, mmp1722, mmp1083

Subsystem: Histidine metabolism